Lachnobacterium_bovis_NK4B19_[LacbovNK4B19_FD]-draft (thh32/MiMiC2): flavin biosynthesis I (bacteria and plants)
Organism: Lachnobacterium bovis NK4B19
6 reactions and 4 genes.

- 3 H2O + GTP => PPi + 3 H+ + Formate + 2,5-Diamino-6-(5'-phosphoribosylamino)-4-pyrimidineone in the cytosol. GTP 7,8-8,9-dihydrolase (diphosphate-forming) (EC 3.5.4.25), encoded by scaffold00019_7701_8873.
- H2O + H+ + 2,5-Diamino-6-(5'-phosphoribosylamino)-4-pyrimidineone => NH3 + 5-Amino-6--5-phosphoribosylaminouracil in the cytosol. 2,5-Diamino-6-hydroxy-4-(5-phosphoribosylamino)-pyrimidine 2-aminohydrolase (EC 3.5.4.26), encoded by scaffold00019_5506_6867.
- NADP + 5-Amino-6--5-phosphoribitylaminouracil <=> H+ + NADPH + 5-Amino-6--5-phosphoribosylaminouracil in the cytosol. 5-amino-6-(5-phosphoribitylamino)uracil:NADP+ 1'-oxidoreductase (EC 1.1.1.193), encoded by scaffold00019_5506_6867.
- D-Ribulose5-phosphate => H+ + Formate + 3-4-dihydroxy-2-butanone4-phosphate in the cytosol. D-ribulose 5-phosphate formate-lyase (L-3,4-dihydroxybutan-2-one 4-phosphate-forming) (EC 4.1.99.12), encoded by scaffold00019_7695_8282.
- 4--1-D-Ribitylamino-5-aminouracil + 3-4-dihydroxy-2-butanone4-phosphate <=> 2 H2O + Phosphate + H+ + 6-7-Dimethyl-8--1-D-ribityllumazine in the cytosol. 5-amino-6-(D-ribitylamino)uracil butanedionetransferase (EC 2.5.1.78), encoded by scaffold00019_9014_9475.
- H2O + H+ + 2,5-diamino-6-ribitylamino-4(3H)-pyrimidinone 5'-phosphate => NH3 + 5-Amino-6--5-phosphoribitylaminouracil in the cytosol. 2,5-diamino-6-ribitylamino-4(3H)-pyrimidinone 5'-phosphate deaminase (EC 3.5.4.26), encoded by scaffold00019_5506_6867.